Peptide metabolism in Streptococcus pneumoniae 7533 05
Subsystem of AGORA2 Streptococcus pneumoniae 7533 05, a genome-scale metabolic model of Streptococcus pneumoniae 7533 05, version 2.01. It holds 18 reactions and 2 genes.

1. Hydrolysis of L-alanyl-L-aspartate, EC 3.4.11.23
   L-alanyl-L-aspartate + Water <-> L-alanine + L-aspartate  (cytosol)
   Genes: CN20_RS08470 or CN20_RS04530

2. Hydrolysis of L-alanyl-L-glutamine, EC 3.4.11.23
   L-alanyl-L-glutamine + Water <-> L-alanine + L-glutamine  (cytosol)
   Genes: CN20_RS08470 or CN20_RS04530

3. Hydrolysis of L-alanyl-L-glutamate, EC 3.4.11.23
   L-alanyl-L-glutamate + Water <-> L-alanine + L-glutamate  (cytosol)
   Genes: CN20_RS08470 or CN20_RS04530

4. Hydrolysis of L-alanylglycine, EC 3.4.11.23
   L-alanylglycine + Water <-> L-alanine + Glycine  (cytosol)
   Genes: CN20_RS08470 or CN20_RS04530

5. Hydrolysis of L-alanyl-L-histidine, EC 3.4.11.23
   L-alanyl-L-histidine + Water <-> L-alanine + L-histidine  (cytosol)
   Genes: CN20_RS08470 or CN20_RS04530

6. Hydrolysis of L-alanyl-L-leucine, EC 3.4.11.23
   L-alanyl-L-leucine + Water <-> L-alanine + L-leucine  (cytosol)
   Genes: CN20_RS08470 or CN20_RS04530

7. Hydrolysis of L-alanyl-L-threonine, EC 3.4.11.23
   L-alanyl-L-threonine + Water <-> L-alanine + L-threonine  (cytosol)
   Genes: CN20_RS08470 or CN20_RS04530

8. Hydrolysis of L-methionyl-L-alanine, EC 3.4.11.23
   Water + L-methionyl-L-alanine <-> L-alanine + L-methionine  (cytosol)
   Genes: CN20_RS08470 or CN20_RS04530

9. Hydrolysis of Glycyl-L-methionine, EC 3.4.11.23
   Glycyl-L-methionine + Water <-> Glycine + L-methionine  (cytosol)
   Genes: CN20_RS08470 or CN20_RS04530

10. Hydrolysis of Glycyl-L-asparagine, EC 3.4.11.23
   Glycyl-L-asparagine + Water <-> L-asparagine + Glycine  (cytosol)
   Genes: CN20_RS08470 or CN20_RS04530

11. Hydrolysis of Glycyl-L-aspartate, EC 3.4.11.23
   Glycyl-L-aspartate + Water <-> L-aspartate + Glycine  (cytosol)
   Genes: CN20_RS08470 or CN20_RS04530

12. Hydrolysis of Glycyl-L-glutamine, EC 3.4.11.23
   Glycyl-L-glutamine + Water <-> L-glutamine + Glycine  (cytosol)
   Genes: CN20_RS08470 or CN20_RS04530

13. Hydrolysis of Glycyl-L-glutamate, EC 3.4.11.23
   Glycyl-L-glutamate + Water <-> L-glutamate + Glycine  (cytosol)
   Genes: CN20_RS08470 or CN20_RS04530

14. Hydrolysis of Glycylleucine, EC 3.4.11.2
   Glycylleucine + Water <-> Glycine + L-leucine  (cytosol)
   Genes: CN20_RS08470 or CN20_RS04530

15. Hydrolysis of Glycylphenylalanine, EC 3.4.11.2
   Glycylphenylalanine + Water <-> Glycine + L-phenylalanine  (cytosol)
   Genes: CN20_RS08470 or CN20_RS04530

16. Hydrolysis of Prolylglycine, EC 3.4.13.18
   Glycylproline + Water <-> Glycine + L-proline  (cytosol)
   Genes: CN20_RS08470 or CN20_RS04530

17. Hydrolysis of Glycyl-L-tyrosine, EC 3.4.11.23
   Glycyl-L-tyrosine + Water <-> Glycine + L-tyrosine  (cytosol)
   Genes: CN20_RS08470 or CN20_RS04530

18. Gly-Cys aminopeptidase
   Gly-Cys + Water -> L-cysteine + Glycine  (cytosol)
   Genes: CN20_RS08470 or CN20_RS04530

Genes: CN20_RS08470, CN20_RS04530